KBase model GCF_000008525.1: Exchange and demand reactions
Organism: Helicobacter pylori 26695
71 reactions.

Boundary reactions, extracellular space, leaves the system: CO2; Gly-Gln; Succinate; Fumarate; Gly-Tyr; Butyrate; Gly-Phe; Galactose; L-Serine; ala-L-asp-L; BET; Gly-Leu; Gly-Cys; ala-L-glu-L; L-Lysine; L-Aspartate; D-Methionine; L-Isoleucine; Hg2+; gly-glu-L; met-L-ala-L; L-Lactate; 2-Oxoglutarate; Nitrite; L-methionine R-oxide; L-Asparagine; Ala-His; Acetoacetate; Gly-Met; L-Leucine; Cys-Gly; Urea; ala-L-Thr-L; Glycolaldehyde; L-Malate; L-Glutamine; L-Valine; Ala-Gln; Cd2+; gly-pro-L; L-alanylglycine; Ala-Leu; gly-asn-L; L-Methionine S-oxide; L-Glutamate; gly-asp-L; PPi; Pb; L-Methionine; L-Proline.
Boundary reactions, extracellular space, both ways: Fe2+; Co2+; Mg; Mn2+; Cl-; fe3; D-Glucose; NH3; Ni2+; Na+; Phosphate; Zn2+; Ca2+; K+; O2; H+; H2O; Cu2+; Sulfate.
Boundary reactions, cytosol, leaves the system: S-Adenosyl-4-methylthio-2-oxobutanoate; Biomass.